BiGGr 562_58149, a genome-scale metabolic model of Escherichia coli (genome 562.58149): subsystems with one or two reactions
The model file names no subsystems; reactions are grouped by the subsystem or pathway that their identifiers have in BiGG, VMH, KEGG or MetaCyc, so a group may be only a fragment of its pathway.

Inorganic polyphosphates metabolism
1. inorganic diphosphatase (IDPh_1)
   H2O + diphosphate(3-) → hydron + 2 phosphate  (cytosol)
   Genes: HGMBMBNG_01020 or HGMBMBNG_01245 or HGMBMBNG_03924

Vitamins & Cofactor Biosynthesis
1. malate dehydrogenase (MDHi2), EC 1.1.1.299, 1.1.1.37
   (S)-malate(2-) + NAD(1-) ⇌ hydron + NADH(2-) + oxaloacetate(2-)  (cytosol)
   Genes: HGMBMBNG_00507

Nicotinate and nicotinamide metabolism
1. NAD diphosphatase (NPH), EC 3.6.1.22, 3.6.1.9
   H2O + NAD(1-) → adenosine 5'-monophosphate(2-) + 2 hydron + NMN(-)  (cytosol)
   Genes: HGMBMBNG_04179 or HGMBMBNG_01336

Cell Wall/Membrane/Envelope Metabolism
1. UDP-N-acetylglucosamine 1-carboxyvinyltransferase (UAGCVT_1)
   phosphonatoenolpyruvate + UDP-N-acetyl-alpha-D-glucosamine(2-) → phosphate + UDP-N-acetyl-3-O-(1-carboxylatovinyl)-alpha-D-glucosamine(3-)  (cytosol)
   Genes: HGMBMBNG_00548

Folate biosynthesis
1. 6-hydroxymethyl-dihydropterin pyrophosphokinase (HPPK_1)
   2-amino-6-(hydroxymethyl)-7,8-dihydropteridin-4-ol + ATP(4-) → (2-amino-4-hydroxy-7,8-dihydropteridin-6-yl)methyl diphosphate(3-) + adenosine 5'-monophosphate(2-) + hydron  (cytosol)
   Genes: HGMBMBNG_03611

Nucleotides and nucleic acids
1. uricase (URIC), EC 1.7.3.3
   2 H2O + dioxygen + 7H-purine-2,6,8-triol → 1-(5-hydroxy-2-oxo-2,3-dihydroimidazol-4-yl)urea + CO2 + hydrogen peroxide  (cytosol)

Carbohydrate Metabolism
1. Phosphofructokinase (T6PK)
   ATP(4-) + D-tagatopyranose 1-phosphate(2-) → ADP(3-) + hydron + D-tagatofuranose 1,6-bisphosphate(4-)  (cytosol)
   Genes: HGMBMBNG_04268

Pyrimidine metabolism
1. aspartate carbamoyltransferase (ASPCT_1), EC 2.1.3.2
   L-aspartate(1-) + carbamoyl phosphate(2-) → N-carbamoyl-L-aspartate(2-) + hydron + phosphate  (cytosol)
   Genes: (HGMBMBNG_03907 and HGMBMBNG_03906) or HGMBMBNG_03906

Amino Acid Metabolism
1. threonine synthase (THRS_2)
   H2O + O-phosphonato-L-homoserine(2-) → phosphate + L-threonine zwitterion  (cytosol)
   Genes: HGMBMBNG_03746
2. histidinol-phosphatase (HISTP_1)
   H2O + L-histidinol phosphate(1-) → L-histidinol(1+) + phosphate  (cytosol)
   Genes: HGMBMBNG_01736

Glycine, serine and threonine metabolism
1. betaine-aldehyde dehydrogenase (BETALDHx), EC 1.2.1.8
   betaine aldehyde + H2O + NAD(1-) → glycine betaine + 2 hydron + NADH(2-)  (cytosol)
   Genes: HGMBMBNG_03478

Alternate Carbon and Nitrogen source, Amines and Polyamines Metabolism
1. betaine-aldehyde dehydrogenase (BETALDHy), EC 1.2.1.8
   betaine aldehyde + H2O + NADP(3-) → glycine betaine + 2 hydron + NADPH(4-)  (cytosol)
   Genes: HGMBMBNG_03478

Galactose metabolism
1. a-galactosidase (melibiose) (DGGH), EC 3.2.1.20, 3.2.1.22
   H2O + melibiose → alpha-D-galactose + D-glucopyranose  (cytosol)
   Genes: HGMBMBNG_04038

Amino acids and related molecules
1. phosphoribosyl-AMP cyclohydrolase (PRAMPC_1), EC 3.5.4.19
   H2O + 1-(5-phosphonato-beta-D-ribosyl)-5'-AMP(4-) → 1-(5-phospho-beta-D-ribosyl)-5-[(5-phospho-beta-D-ribosylamino)methylideneamino]imidazole-4-carboxamide(4-)  (cytosol)
   Genes: HGMBMBNG_01732

ROS Detoxification
1. catalase (CAT), EC 1.11.1.21, 1.11.1.6
   2 hydrogen peroxide → 2 H2O + dioxygen  (cytosol)
   Genes: HGMBMBNG_02020 or HGMBMBNG_04234

Other Amino Acid Metabolism
1. choline dehydrogenase (CHOLD), EC 1.1.1, 1.1.1.1
   choline + NAD(1-) → betaine aldehyde + hydron + NADH(2-)  (cytosol)
   Genes: HGMBMBNG_03479

Carbohydrates and related molecules
1. gluconokinase (GNKr), EC 2.7.1.12
   ATP(4-) + D-gluconate → 6-phosphonatooxy-D-gluconate + ADP(3-) + hydron  (cytosol)
   Genes: HGMBMBNG_00305
2. tartronate semialdehyde reductase (HOXPRx), EC 1.1.1, 1.1.1.60
   2-hydroxy-3-oxopropanoate + hydron + NADH(2-) ⇌ D-glycerate + NAD(1-)  (cytosol)
   Genes: HGMBMBNG_03285 or HGMBMBNG_00615

Alternate Carbon
1. Trans-aconitate methyltransferase (ACONMT), EC 2.1.1.144
   trans-aconitate(3-) + (S)-S-adenosyl-L-methionine → (2E)-3-(methoxycarbonyl)pent-2-enedioate(2-) + S-adenosyl-L-homocysteine zwitterion  (cytosol)
   Genes: HGMBMBNG_02225
2. aconitate isomerase (spontaneous) (ACONIs), EC 5.3.3.7
   trans-aconitate(3-) ⇌ cis-aconitate(3-)  (cytosol)
   Genes: none (spontaneous)

Biomass and maintenance functions
1. ATP maintenance requirement (ATPM), EC 3.6.1.15, 3.6.1.3, 3.6.1.5
   ATP(4-) + H2O → ADP(3-) + hydron + phosphate  (cytosol)

Benzoate degradation
1. 3-oxoadipyl-CoA thiolase (3OXCOAT), EC 2.3.1.16, 2.3.1.174
   coenzyme A(4-) + 3-oxoadipyl-CoA(5-) → acetyl-CoA(4-) + succinyl-CoA(5-)  (cytosol)
   Genes: HGMBMBNG_02349

Glutathione metabolism
1. glutathione peridoxase (GTHPi), EC 1.11.1.9
   2 glutathionate(1-) + hydrogen peroxide → glutathione disulfide(2-) + 2 H2O  (cytosol)
   Genes: HGMBMBNG_02041

Vitamin B6 metabolism
1. Pyridoxine:NADP+4-oxidoreductase (PYDXOR), EC 1.1.1.65
   NADP(3-) + pyridoxine → hydron + NADPH(4-) + pyridoxal  (cytosol)
   Genes: HGMBMBNG_02345